Pathway: beta-Lactam resistance - Lysobacter sp. CW239
KEGG pathway lyw01501
Organism: Lysobacter sp. CW239 (Prokaryotes > Bacteria > other Gammaproteobacteria > Lysobacter)
The steps and any description are KEGG's general ones. This genome's genes are matched to them by orthology.
Only part of this genome's gene assignments is listed here.
Class: Human Diseases > Drug resistance: antimicrobial

Interactions and regulation (reference wiring, genes placed by orthology):
- Key: -> activation, -| inhibition, => induced expression, =| repressed expression, --- binding, -+- dissociation, ..> indirect effect, -/- lost interaction, ... state change.
- beta-Lactam antibiotics -| mrdA; H2514_06405 [acrA]

Genes:
- nagZ (H2514_04215): beta-N-acetylhexosaminidase [K01207; EC 3.2.1.52]
- H2514_06405: efflux RND transporter periplasmic adaptor subunit [K03585]
- mrdA (H2514_00975): penicillin-binding protein 2 [K05515; EC 3.4.16.4]
